One subsystem of AGORA 1.03 Nevskia ramosa DSM 11499, a genome-scale metabolic model of Nevskia ramosa DSM 11499: 12 reactions and 15 genes.

- Acetyl-CoA + Butanoyl-CoA <=> 3-Oxohexanoyl-CoA + Coenzyme A in the cytosol. acetyl-CoA C-acyltransferase (butanoyl-CoA) (r) (EC 2.3.1.16, 2.3.1.9), encoded by (g.207204.CDS.1990 or g.207204.CDS.3595 or g.207204.CDS.3478 or g.207204.CDS.741 or g.207204.CDS.3284 or g.207204.CDS.608 or g.207204.CDS.678) or (g.207204.CDS.3478 or g.207204.CDS.1990 or g.207204.CDS.678 or g.207204.CDS.3284 or g.207204.CDS.3038 or g.207204.CDS.3595 or g.207204.CDS.708 or g.207204.CDS.608).
- Acetyl-CoA + Hexanoyl-CoA (n-C6:0CoA) <=> 3-Oxooctanoyl-CoA + Coenzyme A in the cytosol. acetyl-CoA C-acyltransferase (hexanoyl-CoA) (r) (EC 2.3.1.9), encoded by g.207204.CDS.3284 or g.207204.CDS.608 or g.207204.CDS.678 or g.207204.CDS.741 or g.207204.CDS.3595 or g.207204.CDS.3478 or g.207204.CDS.1990.
- Acetyl-CoA + Octanoyl-CoA (n-C8:0CoA) <=> 3-Oxodecanoyl-CoA + Coenzyme A in the cytosol. acetyl-CoA C-acyltransferase (octanoyl-CoA) (r) (EC 2.3.1.16, 2.3.1.9), encoded by g.207204.CDS.1990 or g.207204.CDS.3478 or g.207204.CDS.3595 or g.207204.CDS.741 or g.207204.CDS.678 or g.207204.CDS.608 or g.207204.CDS.3284.
- Acetyl-CoA + Decanoyl-CoA (n-C10:0CoA) <=> 3-Oxododecanoyl-CoA + Coenzyme A in the cytosol. acetyl-CoA C-acyltransferase (decanoyl-CoA) (r) (EC 2.3.1.9), encoded by g.207204.CDS.1990 or g.207204.CDS.3478 or g.207204.CDS.3595 or g.207204.CDS.741 or g.207204.CDS.608 or g.207204.CDS.3284 or g.207204.CDS.678.
- Acetyl-CoA + Dodecanoyl-CoA (n-C12:0CoA) <=> 3-Oxotetradecanoyl-CoA + Coenzyme A in the cytosol. acetyl-CoA C-acyltransferase (dodecanoyl-CoA) (r) (EC 2.3.1.16, 2.3.1.9), encoded by g.207204.CDS.741 or g.207204.CDS.608 or g.207204.CDS.678 or g.207204.CDS.3284 or g.207204.CDS.1990 or g.207204.CDS.3478 or g.207204.CDS.3595.
- Acetyl-CoA + Tetradecanoyl-CoA (n-C14:0CoA) <=> 3-oxopalmitoyl-CoA(4-) + Coenzyme A in the cytosol. acetyl-CoA C-acyltransferase (tetradecanoyl-CoA) (r) (EC 2.3.1.155, 2.3.1.16, 2.3.1.9), encoded by g.207204.CDS.741 or g.207204.CDS.608 or g.207204.CDS.678 or g.207204.CDS.3284 or g.207204.CDS.1990 or g.207204.CDS.3478 or g.207204.CDS.3595.
- Water + Octanoyl-ACP (n-C8:0ACP) => acyl carrier protein + proton + octanoate (n-C8:0) in the cytosol. fatty-acyl-ACP hydrolase (EC 3.1.2.21), encoded by g.207204.CDS.398.
- acyl carrier protein + Acetyl-CoA <=> Acetyl-ACP + Coenzyme A in the cytosol. Acetyl Coenzyme A Acp Transacylase (EC 2.3.1.-, 2.3.1.179, 2.3.1.180), encoded by g.207204.CDS.1248 and (g.207204.CDS.2341 or g.207204.CDS.783).
- acyl carrier protein + Malonyl-CoA <=> Coenzyme A + Malonyl-[acyl-carrier protein] in the cytosol. Malonyl Coenzyme A-Acp Transacylase (EC 2.3.1.-, 2.3.1.0, 2.3.1.39), encoded by g.207204.CDS.1008.
- Water + Palmitoyl-CoA (n-C16:0CoA) => Coenzyme A + proton + Hexadecanoate (n-C16:0) in the cytosol. fatty-acid-CoA thioesterase (hexadecanoate) (EC 3.1.2.2, 3.1.2.22), encoded by g.207204.CDS.3046.
- Water + Stearoyl-CoA (n-C18:0CoA) => Coenzyme A + proton + octadecanoate (n-C18:0) in the cytosol. fatty-acid-CoA thioesterase (octadecanoate) (EC 3.1.2.2), encoded by g.207204.CDS.3046.
- Water + Octadecenoyl-CoA (n-C18:1CoA) => Coenzyme A + proton + octadecenoate (n-C18:1) in the cytosol. fatty-acid-CoA thioesterase (octadecenoate), encoded by g.207204.CDS.3046.

Subsystem: Fatty acid oxidation